One subsystem of . (ModelSEED/MicrobiomeNotebooks), a genome-scale metabolic model of Olsenella uli DSM 7084: 3 reactions and 3 genes.
The model file names no subsystems; reactions are grouped by the subsystem or pathway that their identifiers have in BiGG, VMH, KEGG or MetaCyc, so a group may be only a fragment of its pathway.

1. (2-Aminoethyl)phosphonate:pyruvate aminotransferase, EC 2.6.1.37
   Pyruvate + Ciliatine ⇌ L-Alanine + Phosphonoacetaldehyde  (cytosol)
   Genes: JJBAFO_00985

2. Phosphoenolpyruvate 2,3-phosphonomutase, EC 5.4.2.9
   Phosphoenolpyruvate ⇌ 3-Phosphonopyruvate  (cytosol)
   Genes: JJBAFO_00990

3. 3-phosphonopyruvate carboxy-lyase, EC 4.1.1.82
   2 H+ + 3-Phosphonopyruvate → CO2 + Phosphonoacetaldehyde  (cytosol)
   Genes: JJBAFO_01000

Subsystem: Phosphonate and phosphinate metabolism